# De Novo Triacylglycerol Biosynthesis TG(20:2(11Z,14Z)/24:0/22:2(13Z,16Z)) (PW142916)

Organism: Mus musculus
Category: Metabolic
Propagated by homology from PW035741

## Description
A triglyceride (TG, triacylglycerol, TAG, or triacylglyceride) is an ester derived from glycerol and three fatty acids. Triglycerides are the main constituents of body fat in humans and other animals, as well as vegetable fat. They are also present in the blood to enable the bidirectional transference of adipose fat and blood glucose from the liver, and are a major component of human skin oils. (Wikipedia) De novo biosynthesis of triglycerides is also known as the phosphatidic acid pathway, and it is mainly associated with the liver and adipose tissue. All membrane-localized enzymes are coloured dark green in the image. First, dihydroxyacetone phosphate (or glycerone phosphate) from glycolysis is used by the cytosolic enzyme glycerol-3-phosphate dehydrogenase [NAD(+)] to synthesize sn-glycerol 3-phosphate. Second, the mitochondrial outer membrane enzyme glycerol-3-phosphate acyltransferase esterifies an acyl-group to the sn-1 position of sn-glycerol 3-phosphate to form 1-acyl-sn-glycerol 3-phosphate (lysophosphatidic acid or LPA). The next three steps are localized to the endoplasmic reticulum membrane. The enzyme 1-acyl-sn-glycerol-3-phosphate acyltransferase converts LPA into phosphatidic acid (1,2-diacyl-sn-glycerol 3-phosphate) by esterifying an acyl-group to the sn-2 position of the glycerol backbone. Next, magnesium-dependent phosphatidate phosphatase catalyzes the conversion of phosphatidic acid into diacylglycerol. Last, the enzyme diacylglycerol O-acyltransferase synthesizes triacylglycerol from diacylglycerol and a fatty acyl-CoA.

## Reactions among these elements
1. Dihydroxyacetone phosphate + NADH => Glycerol 3-phosphate + NAD; enzyme: Glycerol-3-phosphate dehydrogenase [NAD(+)], cytoplasmic (Gpd1)
2. Eicosadienoyl-CoA + Glycerol 3-phosphate => Coenzyme A + LysoPA(20:2(11Z,14Z)/0:0); enzyme: Glycerol-3-phosphate acyltransferase (Gpam)
3. LysoPA(20:2(11Z,14Z)/0:0) + Tetracosanoyl-CoA   => Coenzyme A + PA(20:2(11Z,14Z)/24:0); enzyme: 1-Acyl-sn-glycerol-3-phosphate acyltransferase (Agpat2)
4. PA(20:2(11Z,14Z)/24:0) + Water => DG(20:2(11Z,14Z)/24:0/0:0) + Phosphate; enzyme: Phosphatidate phosphatase (Lpin1)
5. DG(20:2(11Z,14Z)/24:0/0:0) + Docosadienoyl-CoA => TG(20:2(11Z,14Z)/24:0/22:2(13Z,16Z)) + Coenzyme A; enzyme: Diacylglycerol O-acyltransferase

## Proteins
Glycerol-3-phosphate dehydrogenase [NAD(+)], cytoplasmic (Gpd1, P13707); Glycerol-3-phosphate dehydrogenase [NAD(+)], cytoplasmic (Gpd1, Q5DTS5); Glycerol-3-phosphate acyltransferase; 1-acyl-sn-glycerol-3-phosphate acyltransferase

## Genes in the diagram
Gpam, Agpat1, Lpin1, Dgat1

## Metabolites
Coenzyme A; DG(20:2(11Z,14Z)/24:0/0:0); Dihydroxyacetone phosphate; Docosadienoyl-CoA; Eicosadienoyl-CoA; Glycerol 3-phosphate; Hydrogen Ion; LysoPA(20:2(11Z,14Z)/0:0); NAD; NADH; PA(20:2(11Z,14Z)/24:0); Phosphate; Tetracosanoyl-CoA  ; TG(20:2(11Z,14Z)/24:0/22:2(13Z,16Z)); Water